Pantothenate and CoA biosynthesis - Stutzerimonas stutzeri DSM 4166
KEGG pathway psr00770
Organism: Stutzerimonas stutzeri DSM 4166 (Prokaryotes > Bacteria > other Gammaproteobacteria > Stutzerimonas)
Projected from a reference pathway through KEGG orthologs, so not all of it need apply to this organism.
Class: Metabolism > Metabolism of cofactors and vitamins

Pantothenate biosynthesis, valine/L-aspartate => pantothenate (module M00119, complete in this genome)
(1) L-Valine <=> 3-Methyl-2-oxobutanoic acid. L-Valine + 2-Oxoglutarate <=> 3-Methyl-2-oxobutanoic acid + L-Glutamate (R01214, EC 2.6.1.42). Catalysed by branched-chain amino acid aminotransferase: ilvE (PSTAA_3944).
(2) 3-Methyl-2-oxobutanoic acid => 2-Dehydropantoate. 5,10-Methylenetetrahydrofolate + 3-Methyl-2-oxobutanoic acid + H2O <=> Tetrahydrofolate + 2-Dehydropantoate (R01226, EC 2.1.2.11). Catalysed by 3-methyl-2-oxobutanoate hydroxymethyltransferase: PSTAA_3459.
(3) 2-Dehydropantoate <=> (R)-Pantoate. (R)-Pantoate + NADP+ <=> 2-Dehydropantoate + NADPH + H+ (R02472, EC 1.1.1.169). Catalysed by 2-dehydropantoate 2-reductase: panE-2 (PSTAA_3321), panE-1 (PSTAA_2056).
(4) New starting compound: L-Aspartate => beta-Alanine. L-Aspartate <=> beta-Alanine + CO2 (R00489, EC 4.1.1.11). Catalysed by aspartate 1-decarboxylase: PSTAA_3461.
(5) (R)-Pantoate + beta-Alanine => Pantothenate. ATP + (R)-Pantoate + beta-Alanine <=> AMP + Diphosphate + Pantothenate (R02473, EC 6.3.2.1). Catalysed by pantoate--beta-alanine ligase: panC (PSTAA_3460).

Further reactions
  D-4'-Phosphopantothenate => (R)-4'-Phosphopantothenoyl-L-cysteine. CTP + D-4'-Phosphopantothenate + L-Cysteine <=> CMP + Diphosphate + (R)-4'-Phosphopantothenoyl-L-cysteine (R04231, EC 6.3.2.5). Catalysed by phosphopantothenoylcysteine decarboxylase / phosphopantothenate---cysteine ligase: coaBC (PSTAA_0525).
  (R)-4'-Phosphopantothenoyl-L-cysteine => Pantetheine 4'-phosphate. (R)-4'-Phosphopantothenoyl-L-cysteine <=> Pantetheine 4'-phosphate + CO2 (R03269, EC 4.1.1.36). Catalysed by phosphopantothenoylcysteine decarboxylase / phosphopantothenate---cysteine ligase: coaBC.
  Pantetheine 4'-phosphate <=> Dephospho-CoA. ATP + Pantetheine 4'-phosphate <=> Diphosphate + Dephospho-CoA (R03035, EC 2.7.7.3). Catalysed by pantetheine-phosphate adenylyltransferase: coaD (PSTAA_4153).
  Dephospho-CoA => CoA. ATP + Dephospho-CoA <=> ADP + CoA (R00130, EC 2.7.1.24). Catalysed by dephospho-CoA kinase: coaE (PSTAA_1019).
  3-Aminopropanal => beta-Alanine. 3-Aminopropanal + NAD+ + H2O <=> beta-Alanine + NADH + H+ (R00904, EC 1.2.1.3). Catalysed by aldehyde dehydrogenase (NAD+): PSTAA_3772.
  Pantetheine 4'-phosphate <=> Dephospho-CoA. Dephospho-CoA + H2O <=> Pantetheine 4'-phosphate + AMP (R03036, EC 3.6.1.9). Catalysed by nucleoside triphosphate diphosphatase: mazG (PSTAA_2790).
  Acyl-carrier protein => Pantetheine 4'-phosphate + Apo-[acyl-carrier protein]. Acyl-carrier protein + H2O <=> Pantetheine 4'-phosphate + Apo-[acyl-carrier protein] (R01623, EC 3.1.4.14). Catalysed by acyl carrier protein phosphodiesterase: PSTAA_1101.
  Pyruvate => (S)-2-Acetolactate. (S)-2-Acetolactate + CO2 <=> 2 Pyruvate (R00226, EC 2.2.1.6). Catalysed by acetolactate synthase I/II/III large subunit: ilvI (PSTAA_3421); acetolactate synthase I/III small subunit: ilvH (PSTAA_3420).
  (S)-2-Acetolactate => (R)-2,3-Dihydroxy-3-methylbutanoate. (R)-2,3-Dihydroxy-3-methylbutanoate + NADP+ <=> (S)-2-Acetolactate + NADPH + H+ (R04439, EC 1.1.1.86). Catalysed by ketol-acid reductoisomerase: ilvC (PSTAA_3419).
  (R)-2,3-Dihydroxy-3-methylbutanoate => 3-Methyl-2-oxobutanoic acid. (R)-2,3-Dihydroxy-3-methylbutanoate <=> 3-Methyl-2-oxobutanoic acid + H2O (R04441, EC 4.2.1.9). Catalysed by dihydroxy-acid dehydratase: ilvD (PSTAA_4163).

Modules complete in this genome
  Valine/isoleucine biosynthesis, pyruvate => valine / 2-oxobutanoate => isoleucine (M00019)
  Pantothenate biosynthesis, valine/L-aspartate => pantothenate (M00119)
